SRR9220565.asm1 (Gibbons-Lab/2021_microbiome_course_data): Polyprenyl Metabolism
Organism: an organism or community that the file does not name
6 reactions and 4 genes.
The model file names no subsystems; reactions are grouped by the subsystem or pathway that their identifiers have in BiGG, VMH, KEGG or MetaCyc, so a group may be only a fragment of its pathway.

1. HMEDS
   2-C-methyl-D-erythritol 2,4-cyclodiphosphate + 2 Reduced ferredoxin → 2 Oxidized ferredoxin + H2O + Hmbpp c  (cytosol)
   Genes: k141_113_35

2. HMEDR
   2 H+ + Hmbpp c + NADH → H2O + Isopentenyl diphosphate + NAD+  (cytosol)
   Genes: k141_43_108

3. Decaprenyl synthase, EC 2.5.1.91
   Farnesyl diphosphate + 7 Isopentenyl diphosphate → All trans Decaprenyl diphosphate + 7 Diphosphate  (cytosol)
   Genes: k141_208_29 or k141_62_30

4. Undecaprenyl-diphosphate synthase
   All trans Decaprenyl diphosphate + Isopentenyl diphosphate + H+ → Diphosphate + Undecaprenyl diphosphate  (cytosol)
   Genes: k141_208_29

5. IPDPUDCT
   Geranylgeranyl diphosphate + 7 Isopentenyl diphosphate + H+ → 7 Diphosphate + Undecaprenyl diphosphate  (cytosol)
   Genes: k141_208_29

6. 2C-methyl-D-erythritol 2,4 cyclodiphosphate dehydratase
   2-C-methyl-D-erythritol 2,4-cyclodiphosphate + H+ → 1-hydroxy-2-methyl-2-(E)-butenyl 4-diphosphate + H2O  (cytosol)
   Genes: k141_113_35